bin_022 (David-Lee86/min-com-choc): hopanoid biosynthesis (bacteria)
Organism: an organism or community that the file does not name
14 reactions and 8 genes.

- 2 (2E,6E)-farnesyl diphosphate -> presqualene diphosphate + diphosphate in the cytosol. Farnesyl-diphosphate:farnesyl-diphosphate farnesyltransferase, encoded by (bin_022_contig102_61053_61196_-) or (bin_022_contig102_61207_61656_-) or (bin_022_contig102_63772_64674_-).
- presqualene diphosphate + H2O -> hydroxysqualene + diphosphate in the cytosol. RXN-17129, encoded by bin_022_contig102_63772_64674_-.
- hydroxysqualene + FADH2 -> squalene + FAD + H2O + H+ in the cytosol. RXN-17128, encoded by (bin_022_contig102_60237_61049_-) or (bin_022_contig102_59752_60231_-).
- squalene -> hop-22(29)-ene in the cytosol. squalene mutase (cyclizing), encoded by (bin_022_contig102_58892_59590_-) or (bin_022_contig102_59379_59678_-) or (bin_022_contig102_57683_58732_-).
- S-adenosyl-L-methionine + hop-22(29)-ene + a reduced two electron carrier -> adenosyl hopane + L-methionine + H+ + an oxidized electron carrier in the cytosol. RXN-13528, no gene assigned.
- adenosyl hopane + H2O -> ribosyl hopane + adenine in the cytosol. RXN-13529, no gene assigned.
- ribosyl hopane <-> formyl hopane in the cytosol. formyl hopane synthase, no gene assigned.
- formyl hopane + a reduced two electron carrier -> bacteriohopanetetrol + an oxidized electron carrier in the cytosol. bacteriohopanetetrol synthase, no gene assigned.
- S-adenosyl-L-methionine + bacteriohopanetetrol + methylcob(III)alamin -> 2-methylbacteriohopanetetrol + 5'-deoxyadenosine + L-methionine + cob(III)alamin in the cytosol. RXN-13532, no gene assigned.
- formyl hopane + L-glutamate -> aminobacteriohopanetriol + 2-oxoglutarate in the cytosol. RXN-13533, no gene assigned.
- squalene + H2O -> hopan-22-ol in the cytosol. squalene mutase (cyclizing), encoded by (bin_022_contig102_58892_59590_-) or (bin_022_contig102_59379_59678_-) or (bin_022_contig102_57683_58732_-).
- S-adenosyl-L-methionine + hopan-22-ol + methylcob(III)alamin -> 2-methyldiplopterol + 5'-deoxyadenosine + L-methionine + cob(III)alamin in the cytosol. RXN-13535, no gene assigned.
- squalene + H2O -> tetrahymanol in the cytosol. rxn02064, no gene assigned.
- S-adenosyl-L-methionine + tetrahymanol + methylcob(III)alamin -> 2-methyltetrahymanol + 5'-deoxyadenosine + L-methionine + cob(III)alamin in the cytosol. RXN-13534, no gene assigned.